One subsystem of Prokaryote_Universal (emmamglass/reconstructor), a genome-scale metabolic model of an organism or community that the file does not name: 7 reactions.
The model file names no subsystems; reactions are grouped by the subsystem or pathway that their identifiers have in BiGG, VMH, KEGG or MetaCyc, so a group may be only a fragment of its pathway.

reaction | equation | compartment | EC | gene rule | PMID
glucosamine-1-phosphate guanylyltransferase | GTP + D-Glucosamine1-phosphate <-> PPi + GDP-D-glucosamine | cytosol | - | - | -
GDP-glucosamine N-acetyltransferase | Acetyl-CoA + GDP-D-glucosamine -> CoA + H+ + GDP-N-acetyl-D-glucosamine | cytosol | - | - | -
NAD-dependent GDP-N-acetylglucosamine 4.6-dehydratase | NAD + H+ + GDP-N-acetyl-D-glucosamine <-> H2O + NADH + GDP-2-acetamido-2,6-dideoxy-alpha-D-xylo-hexos-4-ulose | cytosol | - | - | -
GDP-4-amino-4,6-dideoxy-alpha-D-N-acetylglucosamine aminotransferase | L-Glutamate + GDP-2-acetamido-2,6-dideoxy-alpha-D-xylo-hexos-4-ulose <-> 2-Oxoglutarate + GDP-4-amino-4,6-dideoxy-alpha-D-N-acetylglucosamine | cytosol | - | - | -
GDP-4-amino-4,6-dideoxy-alpha-D-N-acetylglucosamine N-acetyltransferase | Acetyl-CoA + GDP-4-amino-4,6-dideoxy-alpha-D-N-acetylglucosamine -> CoA + H+ + GDP-2,4-diacetamido-2,4,6-trideoxy-alpha-D-glucopyranose | cytosol | - | - | -
GDP-2,4-diacetamido-2,4,6-trideoxy-alpha-D-glucopyranose hydrolase/2-epimerase | H2O + GDP-2,4-diacetamido-2,4,6-trideoxy-alpha-D-glucopyranose <-> GDP + 2,4-Diacetamido-2,4,6-trideoxy-D-mannopyranose | cytosol | 3.2.1.- | - | -
rxn47911_c | GDP-N-acetyl-D-glucosamine -> H2O + GDP-2-acetamido-2,6-dideoxy-alpha-D-xylo-hexos-4-ulose | cytosol | - | - | -

Subsystem: CMP-legionaminate biosynthesis I